Alanine, aspartate and glutamate metabolism in Methylobacterium aquaticum
Subsystem of KBase model GCF_001548015.1, a genome-scale metabolic model of Methylobacterium aquaticum. It holds 14 reactions and 30 genes.
The model file names no subsystems; reactions are grouped by the subsystem or pathway that their identifiers have in BiGG, VMH, KEGG or MetaCyc, so a group may be only a fragment of its pathway.

1. (S)-1-pyrroline-5-carboxylate:NAD+ oxidoreductase (rxn00503_c0), EC 1.5.1.12
   2 H2O + NAD + 1-Pyrroline-5-carboxylate ⇌ NADH + L-Glutamate + H+  (cytosol)
   Genes: Maq22A_RS18195
   KEGG R00707

2. L-glutamine:D-fructose-6-phosphate isomerase (deaminating) (rxn00555_c0), EC 2.6.1.16
   L-Glutamine + D-fructose-6-phosphate ⇌ L-Glutamate + D-Glucosamine phosphate  (cytosol)
   Genes: Maq22A_RS33050 and Maq22A_RS07725
   KEGG R00768

3. L-Glutamate:NAD+ oxidoreductase (deaminating) (rxn00182_c0), EC 1.4.1.2, 1.4.1.3, 1.4.1.4
   H2O + NAD + L-Glutamate ⇌ NADH + NH3 + 2-Oxoglutarate + H+  (cytosol)
   Genes: Maq22A_RS21495
   KEGG R00243

4. L-Aspartate:2-oxoglutarate aminotransferase (rxn00260_c0), EC 2.6.1.1
   2-Oxoglutarate + L-Aspartate ⇌ L-Glutamate + Oxaloacetate  (cytosol)
   Genes: Maq22A_RS07035 and Maq22A_RS26430 and Maq22A_RS24835 and Maq22A_RS03105 and Maq22A_RS11070 and Maq22A_RS12095 and Maq22A_RS18885 and Maq22A_RS19055 and Maq22A_RS32220 and Maq22A_RS05550
   KEGG R00355

5. L-Glutamate:ammonia ligase (ADP-forming) (rxn00187_c0), EC 6.3.1.2
   ATP + NH3 + L-Glutamate → ADP + Phosphate + L-Glutamine + H+  (cytosol)
   Genes: (Maq22A_RS06650 and Maq22A_RS01695) or Maq22A_RS11560
   KEGG R00253

6. L-aspartate:L-glutamine amido-ligase (AMP-forming) (rxn00416_c0), EC 6.3.5.4
   H2O + ATP + L-Aspartate + L-Glutamine → PPi + AMP + L-Glutamate + 2 H+ + L-Asparagine  (cytosol)
   Genes: Maq22A_RS23845
   KEGG R00578

7. L-Glutamate:NADP+ oxidoreductase (transaminating) (rxn00085_c0), EC 1.4.1.13
   NADP + 2 L-Glutamate ⇌ NADPH + 2-Oxoglutarate + L-Glutamine + H+  (cytosol)
   Genes: Maq22A_RS19995 and Maq22A_RS20005 and Maq22A_RS06655
   KEGG R00114

8. L-Glutamine amidohydrolase (rxn00189_c0), EC 3.5.1.2, 3.5.1.38, 6.3.5.4
   H2O + L-Glutamine → NH3 + L-Glutamate  (cytosol)
   Genes: Maq22A_RS11550 or Maq22A_RS05395
   KEGG R00256

9. L-Asparagine amidohydrolase (rxn00342_c0), EC 3.5.1.1, 3.5.1.38
   H2O + L-Asparagine → NH3 + L-Aspartate  (cytosol)
   Genes: Maq22A_RS07700 and Maq22A_RS04525
   KEGG R00485

10. L-Aspartic acid:oxygen oxidoreductase (deaminating) (rxn00262_c0), EC 1.4.3.16, 1.4.3.2
   H2O + O2 + L-Aspartate → NH3 + H2O2 + Oxaloacetate  (cytosol)
   Genes: Maq22A_RS24440
   KEGG R00357

11. L-Citrulline:L-aspartate ligase (AMP-forming) (rxn01434_c0), EC 6.3.4.5
   ATP + L-Aspartate + Citrulline ⇌ PPi + AMP + 2 H+ + L-Argininosuccinate  (cytosol)
   Genes: Maq22A_RS09560
   KEGG R01954

12. 2-(Nomega-L-arginino)succinate arginine-lyase (fumarate-forming) (rxn00802_c0), EC 4.3.2.1
   L-Argininosuccinate ⇌ L-Arginine + Fumarate  (cytosol)
   Genes: Maq22A_RS21385
   KEGG R01086

13. L-Aspartate ammonia-lyase (rxn00347_c0), EC 3.5.1.38, 4.3.1.1
   L-Aspartate ⇌ NH3 + Fumarate  (cytosol)
   Genes: Maq22A_RS31100
   KEGG R00490

14. L-Alanine:NAD+ oxidoreductase (deaminating) (rxn00278_c0), EC 1.4.1.1
   H2O + NAD + L-Alanine ⇌ NADH + NH3 + Pyruvate + H+  (cytosol)
   Genes: Maq22A_RS31455
   KEGG R00396